One subsystem of 267747.3 (emmamglass/PATHGENN), a genome-scale metabolic model of Cutibacterium acnes KPA171202: 8 reactions and 17 genes.
The model file names no subsystems; reactions are grouped by the subsystem or pathway that their identifiers have in BiGG, VMH, KEGG or MetaCyc, so a group may be only a fragment of its pathway.
The model names genes by KEGG entries, such as nio:NITINOP_1277. These are probably homologs, not this organism's own genes.

1. ATP:selenate adenylyltransferase, EC 2.7.7.4
   Selenate + ATP <-> PPi + Adenylylselenate  (cytosol)
   Genes: nio:NITINOP_1277 or dvn:HQ394_03370 or brk:CWS35_01960 or aol:S58_11700 or rop:ROP_09870

2. Hydrogen selenide:NADP+ oxidoreductase, EC 1.8.1.-, 1.8.1.9
   Selenite + 3 NADPH + 4 H+ <-> Selenide + 3 H2O + 3 NADP  (cytosol)
   Genes: pac:PPA2309 or tfa:BW733_11380 or tac:Ta0984 or sync:CB0101_05815

3. Selenide,Water Dikinase, EC 2.7.9.3
   H2O + ATP + Selenide <-> Selenophosphate + Phosphate + AMP + H+  (cytosol)
   Genes: mbs:MRBBS_2005

4. CHLREDRAFT_179884 aminotransferase-like protein [SP:A8JGE3_CHLRE], EC 4.4.1.16
   Selenocysteine + AH2 <-> L-Alanine + Selenide + A  (cytosol)
   Genes: cuj:CUL131002_1183c or rvi:RVIR1_05940 or pac:PPA1545

5. methaneselenol:NADP+ oxidoreductase, EC 1.8.1.9
   Methylselenic acid + 2 NADPH + 3 H+ <-> Methaneselenol + 2 H2O + 2 NADP  (cytosol)
   Genes: pac:PPA2309 or tfa:BW733_11380 or tac:Ta0984 or sync:CB0101_05815

6. Selenocystathionine L-homocysteine-lyase (deaminating), EC 4.4.1.8
   Selenocystathionine + H2O <-> Selenohomocysteine + NH3 + Pyruvate  (cytosol)
   Genes: fpe:Ferpe_0257 or tez:BKM78_06195

7. 5-methyltetrahydropteroyltri-L-glutamate:L-selenohomocysteine Se-methyltransferase, EC 2.1.1.13, 2.1.1.14
   5-Methyltetrahydropteroyltri-L-glutamate + Selenohomocysteine <-> Tetrahydropteroyltri-L-glutamate + Selenomethionine  (cytosol)
   Genes: daa:AKL17_2636

8. Selenomethionine:tRNAMet ligase (AMP-forming), EC 6.1.1.10
   ATP + 2 H+ + Selenomethionine + tRNA(Met) <-> Selenomethionyl-tRNA(Met) + PPi + AMP  (cytosol)
   Genes: pac:PPA1728

Genes: nio:NITINOP_1277, dvn:HQ394_03370, brk:CWS35_01960, aol:S58_11700, rop:ROP_09870, pac:PPA2309, tfa:BW733_11380, tac:Ta0984, sync:CB0101_05815, fpe:Ferpe_0257, tez:BKM78_06195, mbs:MRBBS_2005, pac:PPA1728, cuj:CUL131002_1183c, rvi:RVIR1_05940, pac:PPA1545, daa:AKL17_2636

Subsystem: Selenocompound metabolism